AGORA2 Staphylococcus aureus M0077: Fatty acid synthesis
Organism: Staphylococcus aureus M0077
124 reactions and 11 genes.

- 2-methylpropionyl-ACP,isobutyryl-ACP + H+ + Malonyl-[acyl-carrier protein] → 4-methyl-3-oxo-pentanoyl-ACP + acyl carrier protein + CO2 in the cytosol. 2-methylpropionyl-ACPmalonyl-[acyl-carrier-protein] C-acyltransferase (decarboxylating) (EC 2.3.1.41), encoded by UG1_RS11410 and UG1_RS11415. MetaNetX MNXR47568.
- 4-methyl-3-oxo-pentanoyl-ACP + H+ + NADPH ⇌ 4-methyl-3-hydroxy-pentanoyl-ACP + NADP+ in the cytosol. 4-methyl-3-oxo-pentanoyl-ACPNADP+ oxidoreductase (EC 1.1.1.100), encoded by UG1_RS12625. MetaNetX MNXR27684.
- 3-methylbutanoyl-ACP,isovaleryl-ACP + H+ + Malonyl-[acyl-carrier protein] → 5-methyl-3-oxo-hexanoyl-ACP + acyl carrier protein + CO2 in the cytosol. 3-methylbutanoyl-ACPmalonyl-[acyl-carrier-protein] C-acyltransferase (decarboxylating) (EC 2.3.1.41), encoded by UG1_RS11410 and UG1_RS11415. MetaNetX MNXR47561.
- 5-methyl-3-oxo-hexanoyl-ACP + H+ + NADPH ⇌ 5-methyl-3-hydroxy-hexanoyl-ACP + NADP+ in the cytosol. 5-methyl-3-oxo-hexanoyl-ACPNADP+ oxidoreductase (EC 1.1.1.100), encoded by UG1_RS12625. MetaNetX MNXR27659.
- 5-methyl-3-hydroxy-hexanoyl-ACP → 5-methyl-trans-hex-2-enoyl-ACP + H2O in the cytosol. 5-methyl-3-hydroxy-hexanoyl-ACP hydro-lyase (EC 4.2.1.59), no gene assigned. MetaNetX MNXR27660.
- 5-methyl-trans-hex-2-enoyl-ACP + H+ + NADH → 5-methyl-hexanoyl-ACP + NAD+ in the cytosol. 5-methyl-trans-hex-2-enoyl-ACPNAD+ oxidoreductase (A-specific) (EC 1.3.1.9), encoded by UG1_RS11540. MetaNetX MNXR27713.
- 5-methyl-hexanoyl-ACP + H+ + Malonyl-[acyl-carrier protein] → 7-methyl-3-oxo-octanoyl-ACP + acyl carrier protein + CO2 in the cytosol. 5-methyl-hexanoyl-ACPmalonyl-[acyl-carrier-protein] C-acyltransferase (decarboxylating) (EC 2.3.1.41), encoded by UG1_RS11415 and UG1_RS11410. MetaNetX MNXR47562.
- 7-methyl-3-oxo-octanoyl-ACP + H+ + NADPH ⇌ 7-methyl-3-hydroxy-octanoyl-ACP + NADP+ in the cytosol. 7-methyl-3-oxo-octanoyl-ACPNADP+ oxidoreductase (EC 1.1.1.100), encoded by UG1_RS12625. MetaNetX MNXR27663.
- 7-methyl-3-hydroxy-octanoyl-ACP → 7-methyl-trans-oct-2-enoyl-ACP + H2O in the cytosol. 7-methyl-3-hydroxy-octanoyl-ACP hydro-lyase (EC 4.2.1.59), no gene assigned. MetaNetX MNXR27664.
- 7-methyl-trans-oct-2-enoyl-ACP + H+ + NADH → 7-methyl-octanoyl-ACP + NAD+ in the cytosol. 7-methyl-trans-oct-2-enoyl-ACPNAD+ oxidoreductase (A-specific) (EC 1.3.1.9), encoded by UG1_RS11540. MetaNetX MNXR27714.
- 7-methyl-octanoyl-ACP + H+ + Malonyl-[acyl-carrier protein] → 9-methyl-3-oxo-decanoyl-ACP + acyl carrier protein + CO2 in the cytosol. 7-methyl-octanoyl-ACPmalonyl-[acyl-carrier-protein] C-acyltransferase (decarboxylating) (EC 2.3.1.41), encoded by UG1_RS11415 and UG1_RS11410. MetaNetX MNXR47563.
- 9-methyl-3-oxo-decanoyl-ACP + H+ + NADPH ⇌ 9-methyl-3-hydroxy-decanoyl-ACP + NADP+ in the cytosol. 9-methyl-3-oxo-decanoyl-ACPNADP+ oxidoreductase (EC 1.1.1.100), encoded by UG1_RS12625. MetaNetX MNXR27667.
- 9-methyl-3-hydroxy-decanoyl-ACP → 9-methyl-trans-dec-2-enoyl-ACP + H2O in the cytosol. 9-methyl-3-hydroxy-decanoyl-ACP hydro-lyase (EC 4.2.1.59), no gene assigned. MetaNetX MNXR27668.
- 9-methyl-trans-dec-2-enoyl-ACP + H+ + NADH → 9-methyl-decanoyl-ACP + NAD+ in the cytosol. 9-methyl-trans-dec-2-enoyl-ACPNAD+ oxidoreductase (A-specific) (EC 1.3.1.9), encoded by UG1_RS11540. MetaNetX MNXR27715.
- 9-methyl-decanoyl-ACP + H+ + Malonyl-[acyl-carrier protein] → 11-methyl-3-oxo-dodecanoyl-ACP + acyl carrier protein + CO2 in the cytosol. 9-methyl-decanoyl-ACPmalonyl-[acyl-carrier-protein] C-acyltransferase (decarboxylating) (EC 2.3.1.41), encoded by UG1_RS11415 and UG1_RS11410. MetaNetX MNXR47564.
- 11-methyl-3-oxo-dodecanoyl-ACP + H+ + NADPH ⇌ 11-methyl-3-hydroxy-dodecanoyl-ACP + NADP+ in the cytosol. 11-methyl-3-oxo-dodecanoyl-ACPNADP+ oxidoreductase (EC 1.1.1.100), encoded by UG1_RS12625. MetaNetX MNXR27671.
- 11-methyl-3-hydroxy-dodecanoyl-ACP → 11-methyl-trans-dodec-2-enoyl-ACP + H2O in the cytosol. 11-methyl-3-hydroxy-dodecanoyl-ACP hydro-lyase (EC 4.2.1.59), no gene assigned. MetaNetX MNXR27672.
- 11-methyl-trans-dodec-2-enoyl-ACP + H+ + NADH → 11-methyl-dodecanoyl-ACP + NAD+ in the cytosol. 11-methyl-trans-dodec-2-enoyl-ACPNAD+ oxidoreductase (A-specific) (EC 1.3.1.9), encoded by UG1_RS11540. MetaNetX MNXR27716.
- 11-methyl-dodecanoyl-ACP + H+ + Malonyl-[acyl-carrier protein] → 13-methyl-3-oxo-tetra-decanoyl-ACP + acyl carrier protein + CO2 in the cytosol. 11-methyl-dodecanoyl-ACPmalonyl-[acyl-carrier-protein] C-acyltransferase (decarboxylating) (EC 2.3.1.41), encoded by UG1_RS11415 and UG1_RS11410. MetaNetX MNXR47565.
- 13-methyl-3-oxo-tetra-decanoyl-ACP + H+ + NADPH ⇌ 13-methyl-3-hydroxy-tetra-decanoyl-ACP + NADP+ in the cytosol. 13-methyl-3-oxo-tetra-decanoyl-ACPNADP+ oxidoreductase (EC 1.1.1.100), encoded by UG1_RS12625. MetaNetX MNXR27675.
- 13-methyl-3-hydroxy-tetra-decanoyl-ACP → 13-methyl-trans-tetra-dec-2-enoyl-ACP + H2O in the cytosol. 13-methyl-3-hydroxy-tetra-decanoyl-ACP hydro-lyase (EC 4.2.1.59), no gene assigned. MetaNetX MNXR27676.
- 13-methyl-trans-tetra-dec-2-enoyl-ACP + H+ + NADH → 13-methyl-tetra-decanoyl-ACP + NAD+ in the cytosol. 13-methyl-trans-tetra-dec-2-enoyl-ACPNAD+ oxidoreductase (A-specific) (EC 1.3.1.9), encoded by UG1_RS11540. MetaNetX MNXR27717.
- 13-methyl-tetra-decanoyl-ACP + H+ + Malonyl-[acyl-carrier protein] → 15-methyl-3-oxo-hexa-decanoyl-ACP + acyl carrier protein + CO2 in the cytosol. 13-methyl-tetra-decanoyl-ACPmalonyl-[acyl-carrier-protein] C-acyltransferase (decarboxylating) (EC 2.3.1.41), encoded by UG1_RS11415 and UG1_RS11410. MetaNetX MNXR47566.
- 15-methyl-3-oxo-hexa-decanoyl-ACP + H+ + NADPH ⇌ 15-methyl-3-hydroxy-hexa-decanoyl-ACP + NADP+ in the cytosol. 15-methyl-3-oxo-hexa-decanoyl-ACPNADP+ oxidoreductase (EC 1.1.1.100), encoded by UG1_RS12625. MetaNetX MNXR27679.
- 15-methyl-3-hydroxy-hexa-decanoyl-ACP → 15-methyl-trans-hexa-dec-2-enoyl-ACP + H2O in the cytosol. 15-methyl-3-hydroxy-hexa-decanoyl-ACP hydro-lyase (EC 4.2.1.59), no gene assigned. MetaNetX MNXR27680.
- 15-methyl-trans-hexa-dec-2-enoyl-ACP + H+ + NADH → 15-methyl-hexa-decanoyl-ACP + NAD+ in the cytosol. 15-methyl-trans-hexa-dec-2-enoyl-ACPNAD+ oxidoreductase (A-specific) (EC 1.3.1.9), encoded by UG1_RS11540. MetaNetX MNXR27718.
- 2-methylbutanoyl-ACP,2-methylbutyryl-ACP + H+ + Malonyl-[acyl-carrier protein] → 4-methyl-3-oxo-hexanoyl-ACP + acyl carrier protein + CO2 in the cytosol. 4-methyl-3-oxo-hexanoyl-ACPmalonyl-[acyl-carrier-protein] C-acyltransferase (decarboxylating) (EC 2.3.1.41), encoded by UG1_RS11415 and UG1_RS11410. MetaNetX MNXR47554.
- 4-methyl-3-oxo-hexanoyl-ACP + H+ + NADPH ⇌ 4-methyl-3-hydroxy-hexanoyl-ACP + NADP+ in the cytosol. 4-methyl-3-oxo-hexanoyl-ACPNADP+ oxidoreductase (EC 1.1.1.100), encoded by UG1_RS12625. MetaNetX MNXR27634.
- 4-methyl-3-hydroxy-hexanoyl-ACP → 4-methyl-trans-hex-2-enoyl-ACP + H2O in the cytosol. 4-methyl-3-hydroxy-hexanoyl-ACP hydro-lyase (EC 4.2.1.59), no gene assigned. MetaNetX MNXR27635.
- 4-methyl-trans-hex-2-enoyl-ACP + H+ + NADH → 4-methyl-hexanoyl-ACP + NAD+ in the cytosol. 4-methyl-trans-hex-2-enoyl-ACPNAD+ oxidoreductase (A-specific) (EC 1.3.1.9), encoded by UG1_RS11540. MetaNetX MNXR27707.
- 4-methyl-hexanoyl-ACP + H+ + Malonyl-[acyl-carrier protein] → 6-methyl-3-oxo-octanoyl-ACP + acyl carrier protein + CO2 in the cytosol. 4-methyl-hexanoyl-ACPmalonyl-[acyl-carrier-protein] C-acyltransferase (decarboxylating) (EC 2.3.1.41), encoded by UG1_RS11415 and UG1_RS11410. MetaNetX MNXR47555.
- 6-methyl-3-oxo-octanoyl-ACP + H+ + NADPH ⇌ 6-methyl-3-hydroxy-octanoyl-ACP + NADP+ in the cytosol. 6-methyl-3-oxo-octanoyl-ACPNADP+ oxidoreductase (EC 1.1.1.100), encoded by UG1_RS12625. MetaNetX MNXR27638.
- 6-methyl-3-hydroxy-octanoyl-ACP → 6-methyl-trans-oct-2-enoyl-ACP + H2O in the cytosol. 6-methyl-3-hydroxy-octanoyl-ACP hydro-lyase (EC 4.2.1.59), no gene assigned. MetaNetX MNXR27639.
- 6-methyl-trans-oct-2-enoyl-ACP + H+ + NADH → 6-methyl-octanoyl-ACP + NAD+ in the cytosol. 6-methyl-trans-oct-2-enoyl-ACPNAD+ oxidoreductase (A-specific) (EC 1.3.1.9), encoded by UG1_RS11540. MetaNetX MNXR27708.
- 6-methyl-octanoyl-ACP + H+ + Malonyl-[acyl-carrier protein] → 8-methyl-3-oxo-decanoyl-ACP + acyl carrier protein + CO2 in the cytosol. 6-methyl-octanoyl-ACPmalonyl-[acyl-carrier-protein] C-acyltransferase (decarboxylating) (EC 2.3.1.41), encoded by UG1_RS11415 and UG1_RS11410. MetaNetX MNXR47556.
- 8-methyl-3-oxo-decanoyl-ACP + H+ + NADPH ⇌ 8-methyl-3-hydroxy-decanoyl-ACP + NADP+ in the cytosol. 8-methyl-3-oxo-decanoyl-ACPNADP+ oxidoreductase (EC 1.1.1.100), encoded by UG1_RS12625. MetaNetX MNXR27642.
- 8-methyl-3-hydroxy-decanoyl-ACP → 8-methyl-trans-dec-2-enoyl-ACP + H2O in the cytosol. 8-methyl-3-hydroxy-decanoyl-ACP hydro-lyase (EC 4.2.1.59), no gene assigned. MetaNetX MNXR27643.
- 8-methyl-trans-dec-2-enoyl-ACP + H+ + NADH → 8-methyl-decanoyl-ACP + NAD+ in the cytosol. 8-methyl-trans-dec-2-enoyl-ACPNAD+ oxidoreductase (A-specific) (EC 1.3.1.9), encoded by UG1_RS11540. MetaNetX MNXR27709.
- 8-methyl-decanoyl-ACP + H+ + Malonyl-[acyl-carrier protein] → 10-methyl-3-oxo-dodecanoyl-ACP + acyl carrier protein + CO2 in the cytosol. 8-methyl-decanoyl-ACPmalonyl-[acyl-carrier-protein] C-acyltransferase (decarboxylating) (EC 2.3.1.41), encoded by UG1_RS11410 and UG1_RS11415. MetaNetX MNXR47557.
- 10-methyl-3-oxo-dodecanoyl-ACP + H+ + NADPH ⇌ 10-methyl-3-hydroxy-dodecanoyl-ACP + NADP+ in the cytosol. 10-methyl-3-oxo-dodecanoyl-ACPNADP+ oxidoreductase (EC 1.1.1.100), encoded by UG1_RS12625. MetaNetX MNXR27646.
- 10-methyl-3-hydroxy-dodecanoyl-ACP → 10-methyl-trans-dodec-2-enoyl-ACP + H2O in the cytosol. 10-methyl-3-hydroxy-dodecanoyl-ACP hydro-lyase (EC 4.2.1.59), no gene assigned. MetaNetX MNXR27647.
- 10-methyl-trans-dodec-2-enoyl-ACP + H+ + NADH → 10-methyl-dodecanoyl-ACP + NAD+ in the cytosol. 10-methyl-trans-dodec-2-enoyl-ACPNAD+ oxidoreductase (A-specific) (EC 1.3.1.9), encoded by UG1_RS11540. MetaNetX MNXR27710.
- 10-methyl-dodecanoyl-ACP + H+ + Malonyl-[acyl-carrier protein] → 12-methyl-3-oxo-tetra-decanoyl-ACP + acyl carrier protein + CO2 in the cytosol. 10-methyl-dodecanoyl-ACPmalonyl-[acyl-carrier-protein] C-acyltransferase (decarboxylating) (EC 2.3.1.41), encoded by UG1_RS11415 and UG1_RS11410. MetaNetX MNXR47558.
- 12-methyl-3-oxo-tetra-decanoyl-ACP + H+ + NADPH ⇌ 12-methyl-3-hydroxy-tetra-decanoyl-ACP + NADP+ in the cytosol. 12-methyl-3-oxo-tetra-decanoyl-ACPNADP+ oxidoreductase (EC 1.1.1.100), encoded by UG1_RS12625. MetaNetX MNXR27650.
- 12-methyl-3-hydroxy-tetra-decanoyl-ACP → 12-methyl-trans-tetra-dec-2-enoyl-ACP + H2O in the cytosol. 12-methyl-3-hydroxy-tetra-decanoyl-ACP hydro-lyase (EC 4.2.1.59), no gene assigned. MetaNetX MNXR27651.
- 12-methyl-trans-tetra-dec-2-enoyl-ACP + H+ + NADH → 12-methyl-tetra-decanoyl-ACP + NAD+ in the cytosol. 12-methyl-trans-tetra-dec-2-enoyl-ACPNAD+ oxidoreductase (A-specific) (EC 1.3.1.9), encoded by UG1_RS11540. MetaNetX MNXR27711.
- 12-methyl-tetra-decanoyl-ACP + H+ + Malonyl-[acyl-carrier protein] → 14-methyl-3-oxo-hexa-decanoyl-ACP + acyl carrier protein + CO2 in the cytosol. 12-methyl-tetra-decanoyl-ACPmalonyl-[acyl-carrier-protein] C-acyltransferase (decarboxylating) (EC 2.3.1.41), encoded by UG1_RS11415 and UG1_RS11410. MetaNetX MNXR47559.
- 14-methyl-3-oxo-hexa-decanoyl-ACP + H+ + NADPH ⇌ 14-methyl-3-hydroxy-hexa-decanoyl-ACP + NADP+ in the cytosol. 14-methyl-3-oxo-hexa-decanoyl-ACPNADP+ oxidoreductase (EC 1.1.1.100), encoded by UG1_RS12625. MetaNetX MNXR27654.
- 14-methyl-3-hydroxy-hexa-decanoyl-ACP → 14-methyl-trans-hexa-dec-2-enoyl-ACP + H2O in the cytosol. 14-methyl-3-hydroxy-hexa-decanoyl-ACP hydro-lyase (EC 4.2.1.59), no gene assigned. MetaNetX MNXR27655.
- 14-methyl-trans-hexa-dec-2-enoyl-ACP + H+ + NADH → 14-methyl-hexa-decanoyl-ACP + NAD+ in the cytosol. 14-methyl-trans-hexa-dec-2-enoyl-ACPNAD+ oxidoreductase (A-specific) (EC 1.3.1.9), encoded by UG1_RS11540. MetaNetX MNXR27712.
- H+ + NADH + trans-Oct-2-enoyl-CoA → NAD+ + Octanoyl-CoA (n-C8:0CoA) in the cytosol. acyl-CoA dehydrogenase (octanoyl-CoA), reversed (EC 1.3.8.7, 1.3.8.8), encoded by UG1_RS07625 or UG1_RS04740. MetaNetX MNXR415.
- trans-Dec-2-enoyl-CoA + H+ + NADH → Decanoyl-CoA (n-C10:0CoA) + NAD+ in the cytosol. acyl-CoA dehydrogenase (decanoyl-CoA), reversed (EC 1.3.8.7, 1.3.8.8), encoded by UG1_RS07625 or UG1_RS04740. MetaNetX MNXR417.
- trans-Dodec-2-enoyl-CoA + H+ + NADH → Dodecanoyl-CoA (n-C12:0CoA) + NAD+ in the cytosol. acyl-CoA dehydrogenase (dodecanoyl-CoA), reversed (EC 1.3.8.7, 1.3.8.8), encoded by UG1_RS04740 or UG1_RS07625. MetaNetX MNXR419.
- H+ + NADH + trans-Tetradec-2-enoyl-CoA → NAD+ + Tetradecanoyl-CoA (n-C14:0CoA) in the cytosol. acyl-CoA dehydrogenase (tetradecanoyl-CoA), reversed (EC 1.3.8.7, 1.3.8.8), encoded by UG1_RS07625 or UG1_RS04740. MetaNetX MNXR421.
- H+ + trans-Hexadec-2-enoyl-CoA + NADH → NAD+ + Palmitoyl-CoA (n-C16:0CoA) in the cytosol. acyl-CoA dehydrogenase (hexadecanoyl-CoA), irreversible (EC 1.3.8.7, 1.3.8.8), encoded by UG1_RS07625 or UG1_RS04740. MetaNetX MNXR423.
- 10-methyl-trans-undec-2-enoyl-ACP + H+ + NADH → 10-methyl-undecanoyl-ACP + NAD+ in the cytosol. 10-methyl-trans-undec-2-enoyl-ACPNAD+ oxidoreductase (A-specific) (EC 1.3.1.9), encoded by UG1_RS11540. MetaNetX MNXR27722.
- 10-methyl-undecanoyl-ACP + H+ + Malonyl-[acyl-carrier protein] → 12-methyl-3-oxo-tridecanoyl-ACP + acyl carrier protein + CO2 in the cytosol. 10-methyl-undecanoyl-ACPmalonyl-[acyl-carrier-protein] C-acyltransferase (decarboxylating) (EC 2.3.1.41), encoded by UG1_RS11410 and UG1_RS11415. MetaNetX MNXR47572.
- 12-methyl-3-oxo-tridecanoyl-ACP + H+ + NADPH ⇌ 12-methyl-3-hydroxy-tridecanoyl-ACP + NADP+ in the cytosol. 12-methyl-3-oxo-tridecanoyl-ACPNADP+ oxidoreductase (EC 1.1.1.100), encoded by UG1_RS12625. MetaNetX MNXR27700.
- 12-methyl-trans-tridec-2-enoyl-ACP + H+ + NADH → 12-methyl-tridecanoyl-ACP + NAD+ in the cytosol. 12-methyl-trans-tridec-2-enoyl-ACPNAD+ oxidoreductase (A-specific) (EC 1.3.1.9), encoded by UG1_RS11540. MetaNetX MNXR27723.
- 12-methyl-tridecanoyl-ACP + H+ + Malonyl-[acyl-carrier protein] → 14-methyl-3-oxo-pentadecanoyl-ACP + acyl carrier protein + CO2 in the cytosol. 12-methyl-tridecanoyl-ACPmalonyl-[acyl-carrier-protein] C-acyltransferase (decarboxylating) (EC 2.3.1.41), encoded by UG1_RS11415 and UG1_RS11410. MetaNetX MNXR47573.
- 14-methyl-3-oxo-pentadecanoyl-ACP + H+ + NADPH ⇌ 14-methyl-3-hydroxy-pentadecanoyl-ACP + NADP+ in the cytosol. 14-methyl-3-oxo-pentadecanoyl-ACPNADP+ oxidoreductase (EC 1.1.1.100), encoded by UG1_RS12625. MetaNetX MNXR27704.
- 14-methyl-trans-pentadec-2-enoyl-ACP + H+ + NADH → 14-methyl-pentadecanoyl-ACP + NAD+ in the cytosol. 14-methyl-trans-pentadec-2-enoyl-ACPNAD+ oxidoreductase (A-specific) (EC 1.3.1.9), encoded by UG1_RS11540. MetaNetX MNXR27724.
- 4-methyl-trans-pent-2-enoyl-ACP + H+ + NADH → 4-methyl-pentanoyl-ACP + NAD+ in the cytosol. 4-methyl-trans-pent-2-enoyl-ACPNAD+ oxidoreductase (A-specific) (EC 1.3.1.9), encoded by UG1_RS11540. MetaNetX MNXR27719.
- 4-methyl-pentanoyl-ACP + H+ + Malonyl-[acyl-carrier protein] → 6-methyl-3-oxo-heptanoyl-ACP + acyl carrier protein + CO2 in the cytosol. 4-methyl-pentanoyl-ACPmalonyl-[acyl-carrier-protein] C-acyltransferase (decarboxylating) (EC 2.3.1.41), encoded by UG1_RS11410 and UG1_RS11415. MetaNetX MNXR47569.
- 6-methyl-3-oxo-heptanoyl-ACP + H+ + NADPH ⇌ 6-methyl-3-hydroxy-heptanoyl-ACP + NADP+ in the cytosol. 6-methyl-3-oxo-heptanoyl-ACPNADP+ oxidoreductase (EC 1.1.1.100), encoded by UG1_RS12625. MetaNetX MNXR27688.
- 6-methyl-trans-hept-2-enoyl-ACP + H+ + NADH → 6-methyl-heptanoyl-ACP + NAD+ in the cytosol. 6-methyl-trans-hept-2-enoyl-ACPNAD+ oxidoreductase (A-specific) (EC 1.3.1.9), encoded by UG1_RS11540. MetaNetX MNXR27720.
- 6-methyl-heptanoyl-ACP + H+ + Malonyl-[acyl-carrier protein] → 8-methyl-3-oxo-nonanoyl-ACP + acyl carrier protein + CO2 in the cytosol. 6-methyl-heptanoyl-ACPmalonyl-[acyl-carrier-protein] C-acyltransferase (decarboxylating) (EC 2.3.1.41), encoded by UG1_RS11415 and UG1_RS11410. MetaNetX MNXR47570.
- 8-methyl-3-oxo-nonanoyl-ACP + H+ + NADPH ⇌ 8-methyl-3-hydroxy-nonanoyl-ACP + NADP+ in the cytosol. 8-methyl-3-oxo-nonanoyl-ACPNADP+ oxidoreductase (EC 1.1.1.100), encoded by UG1_RS12625. MetaNetX MNXR27692.
- 8-methyl-trans-non-2-enoyl-ACP + H+ + NADH → 8-methyl-nonanoyl-ACP + NAD+ in the cytosol. 8-methyl-trans-non-2-enoyl-ACPNAD+ oxidoreductase (A-specific) (EC 1.3.1.9), encoded by UG1_RS11540. MetaNetX MNXR27721.
- 8-methyl-nonanoyl-ACP + H+ + Malonyl-[acyl-carrier protein] → 10-methyl-3-oxo-undecanoyl-ACP + acyl carrier protein + CO2 in the cytosol. 8-methyl-nonanoyl-ACPmalonyl-[acyl-carrier-protein] C-acyltransferase (decarboxylating) (EC 2.3.1.41), encoded by UG1_RS11415 and UG1_RS11410. MetaNetX MNXR47571.
- 10-methyl-3-oxo-undecanoyl-ACP + H+ + NADPH ⇌ 10-methyl-3-hydroxy-undecanoyl-ACP + NADP+ in the cytosol. 10-methyl-3-oxo-undecanoyl-ACPNADP+ oxidoreductase (EC 1.1.1.100), encoded by UG1_RS12625. MetaNetX MNXR27696.
- 2-methylcrotonoyl-CoA(4-) + H2O ⇌ (2S,3S)-3-hydroxy-2-methylbutanoyl-CoA(4-) in the cytosol. 2-Methylprop-2-enoyl-CoA (2-Methylbut-2-enoyl-CoA) (EC 4.2.1.17), encoded by UG1_RS07905. MetaNetX MNXR1873.
- (2S,3S)-3-hydroxy-2-methylbutanoyl-CoA(4-) + NAD+ ⇌ 2-methylacetoacetyl-CoA(4-) + H+ + NADH in the cytosol. 3-hydroxyacyl-CoA dehydrogenase (2-Methylacetoacetyl-CoA) (EC 1.1.1.35), encoded by (UG1_RS07905 or UG1_RS05045) and UG1_RS07905. MetaNetX MNXR2909.
- ATP + CoA + tetradecanoate (n-C14:0) → AMP + Diphosphate + Tetradecanoyl-CoA (n-C14:0CoA) in the cytosol. Fatty-Acid- Coenzyme A Ligase (Tetradecanoate) (EC 6.2.1.3), encoded by UG1_RS09495 or UG1_RS07915 or UG1_RS07645.
- ATP + CoA + Hexadecanoate (n-C16:0) → AMP + Palmitoyl-CoA (n-C16:0CoA) + Diphosphate in the cytosol. C160 Fatty Acid Activation (EC 6.2.1.3), encoded by UG1_RS07915 or UG1_RS09495 or UG1_RS07645.
- ATP + CoA + Hexadecenoate (n-C16:1) ⇌ AMP + Hexadecenoyl-CoA (n-C16:1CoA) + Diphosphate in the cytosol. Fatty-Acid- Coenzyme A Ligase (Hexadecenoate), encoded by UG1_RS07645 or UG1_RS09495 or UG1_RS07915. MetaNetX MNXR99156.
- ATP + CoA + octadecanoate (n-C18:0) → AMP + Diphosphate + Stearoyl-CoA (n-C18:0CoA) in the cytosol. C180 Fatty Acid Activation (EC 6.2.1.3), encoded by UG1_RS07915 or UG1_RS09495 or UG1_RS07645.
- ATP + CoA + octadecenoate (n-C18:1) → AMP + Octadecenoyl-CoA (n-C18:1CoA) + Diphosphate in the cytosol. C181 Fatty Acid Activation (EC 6.2.1.3), encoded by UG1_RS07645 or UG1_RS09495 or UG1_RS07915.
- ATP + CoA + Fatty acid (Anteiso-C15:0) ⇌ fa4coa,Anteiso-C15:0 CoA Anteisopentadecanoyl-CoA + AMP + Diphosphate in the cytosol. fatty-acid--CoA ligase (ANTEISO15) (EC 6.2.1.3), encoded by UG1_RS09495 or UG1_RS07915 or UG1_RS07645. MetaNetX MNXR27602.
- ATP + CoA + Fatty acid (Anteiso-C17:0) ⇌ fa12coa,Anteiso-C17:0 CoA Anteisoheptadecanoyl-CoA + AMP + Diphosphate in the cytosol. fatty-acid--CoA ligase (ANTEISO17) (EC 6.2.1.3), encoded by UG1_RS07915 or UG1_RS09495 or UG1_RS07645. MetaNetX MNXR27605.
- ATP + CoA + Fatty acid (Iso-C14:0) ⇌ AMP + fa1coa,Iso-C14:0 CoA Isotetradecanoyl-CoA + Diphosphate in the cytosol. fatty-acid--CoA ligase (ISO14) (EC 6.2.1.3), encoded by UG1_RS07645 or UG1_RS09495 or UG1_RS07915. MetaNetX MNXR27601.
- ATP + CoA + Fatty acid (Iso-C15:0) ⇌ AMP + fa3coa,Iso-C15:0 CoA Isopentadecanoyl-CoA + Diphosphate in the cytosol. fatty-acid--CoA ligase (ISO15) (EC 6.2.1.3), encoded by UG1_RS07645 or UG1_RS07915 or UG1_RS09495. MetaNetX MNXR27603.
- ATP + CoA + Fatty acid (iso-C16:0) ⇌ AMP + fa6coa,Iso-C16:0 CoA Isohexadecanoyl-CoA + Diphosphate in the cytosol. fatty-acid--CoA ligase (ISO16) (EC 6.2.1.3), encoded by UG1_RS07915 or UG1_RS09495 or UG1_RS07645. MetaNetX MNXR27604.
- ATP + CoA + Fatty acid (Iso-C17:0) ⇌ AMP + fa11coa, Iso-C17:0 CoA Isoheptadecanoyl-CoA + Diphosphate in the cytosol. fatty-acid--CoA ligase (ISO17) (EC 6.2.1.3), encoded by UG1_RS07645 or UG1_RS09495 or UG1_RS07915. MetaNetX MNXR27606.
- Acetoacetyl-CoA + H+ + NADH ⇌ (S)-3-hydroxybutanoyl-CoA(4-) + NAD+ in the cytosol. 3-hydroxyacyl-CoA dehydrogenase (acetoacetyl-CoA) (EC 1.1.1.35), encoded by (UG1_RS05045 or UG1_RS07905) and UG1_RS07905. MetaNetX MNXR2899.
- 3-Oxohexanoyl-CoA + H+ + NADH ⇌ (S)-3-Hydroxyhexanoyl-CoA + NAD+ in the cytosol. 3-hydroxyacyl-CoA dehydrogenase (3-oxohexanoyl-CoA) (EC 1.1.1.35), encoded by UG1_RS07905 and (UG1_RS07905 or UG1_RS05045). MetaNetX MNXR2901.
- 3-Oxooctanoyl-CoA + H+ + NADH ⇌ (S)-3-Hydroxyoctanoyl-CoA + NAD+ in the cytosol. 3-hydroxyacyl-CoA dehydrogenase (3-oxooctanoyl-CoA) (EC 1.1.1.35), encoded by UG1_RS07905 and (UG1_RS07905 or UG1_RS05045). MetaNetX MNXR2902.
- 3-Oxodecanoyl-CoA + H+ + NADH ⇌ (S)-3-Hydroxydecanoyl-CoA + NAD+ in the cytosol. 3-hydroxyacyl-CoA dehydrogenase (3-oxodecanoyl-CoA) (EC 1.1.1.35), encoded by (UG1_RS05045 or UG1_RS07905) and UG1_RS07905. MetaNetX MNXR2903.
- 3-Oxododecanoyl-CoA + H+ + NADH ⇌ (S)-3-Hydroxydodecanoyl-CoA + NAD+ in the cytosol. 3-hydroxyacyl-CoA dehydrogenase (3-oxododecanoyl-CoA) (EC 1.1.1.35), encoded by UG1_RS07905 and (UG1_RS07905 or UG1_RS05045). MetaNetX MNXR2904.
- 3-Oxotetradecanoyl-CoA + H+ + NADH ⇌ (S)-3-Hydroxytetradecanoyl-CoA + NAD+ in the cytosol. 3-hydroxyacyl-CoA dehydrogenase (3-oxotetradecanoyl-CoA) (EC 1.1.1.35), encoded by (UG1_RS07905 or UG1_RS05045) and UG1_RS07905. MetaNetX MNXR2905.
- 3-oxopalmitoyl-CoA(4-) + H+ + NADH ⇌ (S)-3-Hydroxyhexadecanoyl-CoA + NAD+ in the cytosol. 3-hydroxyacyl-CoA dehydrogenase (3-oxohexadecanoyl-CoA) (EC 1.1.1.35), encoded by (UG1_RS05045 or UG1_RS07905) and UG1_RS07905. MetaNetX MNXR2906.
- (3S)-3-Hydroxyadipyl-CoA + NAD+ → H+ + NADH + 3-Oxoadipyl-CoA in the cytosol. 3-hydroxyadipyl-CoA dehydrogenase (NADH) (EC 1.1.1.35), encoded by UG1_RS07905 and (UG1_RS07905 or UG1_RS05045). MetaNetX MNXR60328.
- Acetyl-ACP + H+ + Malonyl-[acyl-carrier protein] → acyl carrier protein + Acetoacetyl-ACP + CO2 in the cytosol. beta-ketoacyl-ACP synthase (EC 2.3.1.41), encoded by UG1_RS11415 and UG1_RS11410. MetaNetX MNXR83172.
- Acetoacetyl-ACP + H+ + NADPH ⇌ (3R)-3-Hydroxyacyl-[acyl-carrier protein] + NADP+ in the cytosol. 3-oxoacyl-[acyl-carrier-protein] reductase (n-C4:0) (EC 1.1.1.100), encoded by UG1_RS12625. MetaNetX MNXR74285.
- (3R)-3-Hydroxyacyl-[acyl-carrier protein] → But-2-enoyl-[acyl-carrier protein] + H2O in the cytosol. 3-hydroxyacyl-[acyl-carrier-protein] dehydratase (n-C4:0) (EC 4.2.1.59), no gene assigned. MetaNetX MNXR71008.
- But-2-enoyl-[acyl-carrier protein] + H+ + NADH → Butyryl-ACP (n-C4:0ACP) + NAD+ in the cytosol. enoyl-[acyl-carrier-protein] reductase (NADH) (n-C4:0) (EC 1.3.1.9), encoded by UG1_RS11540.
- Butyryl-ACP (n-C4:0ACP) + H+ + Malonyl-[acyl-carrier protein] → 3-Oxohexanoyl-[acyl-carrier protein] + acyl carrier protein + CO2 in the cytosol. 3-oxoacyl-[acyl-carrier-protein] synthase (n-C6:0) (EC 2.3.1.41), encoded by UG1_RS11410 and UG1_RS11415. MetaNetX MNXR81385.
- 3-Oxohexanoyl-[acyl-carrier protein] + H+ + NADPH ⇌ (R)-3-Hydroxyhexanoyl-[acyl-carrier protein] + NADP+ in the cytosol. 3-oxoacyl-[acyl-carrier-protein] reductase (n-C6:0) (EC 1.1.1.100), encoded by UG1_RS12625. MetaNetX MNXR68190.
- (R)-3-Hydroxyhexanoyl-[acyl-carrier protein] → H2O + trans-Hex-2-enoyl-[acyl-carrier protein] in the cytosol. 3-hydroxyacyl-[acyl-carrier-protein] dehydratase (n-C6:0) (EC 4.2.1.59), no gene assigned. MetaNetX MNXR68177.
- H+ + NADH + trans-Hex-2-enoyl-[acyl-carrier protein] → Hexanoyl-ACP (n-C6:0ACP) + NAD+ in the cytosol. enoyl-[acyl-carrier-protein] reductase (NADH) (n-C6:0) (EC 1.3.1.9), encoded by UG1_RS11540. MetaNetX MNXR68780.
- H+ + Hexanoyl-ACP (n-C6:0ACP) + Malonyl-[acyl-carrier protein] → 3-Oxooctanoyl-[acyl-carrier protein] + acyl carrier protein + CO2 in the cytosol. 3-oxoacyl-[acyl-carrier-protein] synthase (n-C8:0) (EC 2.3.1.41), encoded by UG1_RS11410 and UG1_RS11415. MetaNetX MNXR81386.
- 3-Oxooctanoyl-[acyl-carrier protein] + H+ + NADPH ⇌ (R)-3-Hydroxyoctanoyl-[acyl-carrier protein] + NADP+ in the cytosol. 3-oxoacyl-[acyl-carrier-protein] reductase (n-C8:0) (EC 1.1.1.100), encoded by UG1_RS12625. MetaNetX MNXR68191.
- (R)-3-Hydroxyoctanoyl-[acyl-carrier protein] → H2O + trans-Oct-2-enoyl-[acyl-carrier protein] in the cytosol. 3-hydroxyacyl-[acyl-carrier-protein] dehydratase (n-C8:0) (EC 4.2.1.59), no gene assigned. MetaNetX MNXR68178.
- H+ + NADH + trans-Oct-2-enoyl-[acyl-carrier protein] → NAD+ + Octanoyl-ACP (n-C8:0ACP) in the cytosol. enoyl-[acyl-carrier-protein] reductase (NADH) (n-C8:0) (EC 1.3.1.9), encoded by UG1_RS11540. MetaNetX MNXR68782.
- H+ + Malonyl-[acyl-carrier protein] + Octanoyl-ACP (n-C8:0ACP) → 3-Oxodecanoyl-[acyl-carrier protein] + acyl carrier protein + CO2 in the cytosol. 3-oxoacyl-[acyl-carrier-protein] synthase (n-C10:0) (EC 2.3.1.41), encoded by UG1_RS11415 and UG1_RS11410. MetaNetX MNXR81380.
- 3-Oxodecanoyl-[acyl-carrier protein] + H+ + NADPH ⇌ (R)-3-Hydroxydecanoyl-[acyl-carrier protein] + NADP+ in the cytosol. 3-oxoacyl-[acyl-carrier-protein] reductase (n-C10:0) (EC 1.1.1.100), encoded by UG1_RS12625. MetaNetX MNXR68183.
- (R)-3-Hydroxydecanoyl-[acyl-carrier protein] → H2O + trans-Dec-2-enoyl-[acyl-carrier protein] in the cytosol. 3-hydroxyacyl-[acyl-carrier-protein] dehydratase (n-C10:0) (EC 4.2.1.59), no gene assigned. MetaNetX MNXR68167.
- H+ + NADH + trans-Dec-2-enoyl-[acyl-carrier protein] → Decanoyl-ACP (n-C10:0ACP) + NAD+ in the cytosol. enoyl-[acyl-carrier-protein] reductase (NADH) (n-C10:0) (EC 1.3.1.9), encoded by UG1_RS11540. MetaNetX MNXR68768.
- Decanoyl-ACP (n-C10:0ACP) + H+ + Malonyl-[acyl-carrier protein] → 3-Oxododecanoyl-[acyl-carrier protein] + acyl carrier protein + CO2 in the cytosol. 3-oxoacyl-[acyl-carrier-protein] synthase (n-C12:0) (EC 2.3.1.41), encoded by UG1_RS11410 and UG1_RS11415. MetaNetX MNXR81381.
- 3-Oxododecanoyl-[acyl-carrier protein] + H+ + NADPH ⇌ (R)-3-Hydroxydodecanoyl-[acyl-carrier protein] + NADP+ in the cytosol. 3-oxoacyl-[acyl-carrier-protein] reductase (n-C12:0) (EC 1.1.1.100), encoded by UG1_RS12625. MetaNetX MNXR68184.
- (R)-3-Hydroxydodecanoyl-[acyl-carrier protein] → H2O + trans-Dodec-2-enoyl-[acyl-carrier protein] in the cytosol. 3-hydroxyacyl-[acyl-carrier-protein] dehydratase (n-C12:0) (EC 4.2.1.59), no gene assigned. MetaNetX MNXR68168.
- H+ + NADH + trans-Dodec-2-enoyl-[acyl-carrier protein] → Dodecanoyl-ACP (n-C12:0ACP) + NAD+ in the cytosol. enoyl-[acyl-carrier-protein] reductase (NADH) (n-C12:0) (EC 1.3.1.9), encoded by UG1_RS11540. MetaNetX MNXR68770.
- Dodecanoyl-ACP (n-C12:0ACP) + H+ + Malonyl-[acyl-carrier protein] → 3-Oxotetradecanoyl-[acyl-carrier protein] + acyl carrier protein + CO2 in the cytosol. 3-oxoacyl-[acyl-carrier-protein] synthase (n-C14:0) (EC 2.3.1.41), encoded by UG1_RS11415 and UG1_RS11410. MetaNetX MNXR81382.
- 3-Oxotetradecanoyl-[acyl-carrier protein] + H+ + NADPH ⇌ (R)-3-Hydroxytetradecanoyl-[acyl-carrier protein] + NADP+ in the cytosol. 3-oxoacyl-[acyl-carrier-protein] reductase (n-C14:0) (EC 1.1.1.100), encoded by UG1_RS12625. MetaNetX MNXR68185.
- (R)-3-Hydroxytetradecanoyl-[acyl-carrier protein] → H2O + trans-Tetradec-2-enoyl-[acyl-carrier protein] in the cytosol. 3-hydroxyacyl-[acyl-carrier-protein] dehydratase (n-C14:0) (EC 4.2.1.59), no gene assigned. MetaNetX MNXR68170.
- H+ + NADH + trans-Tetradec-2-enoyl-[acyl-carrier protein] → Myristoyl-ACP (n-C14:0ACP) + NAD+ in the cytosol. enoyl-[acyl-carrier-protein] reductase (NADH) (n-C14:0) (EC 1.3.1.9), encoded by UG1_RS11540. MetaNetX MNXR68773.
- H+ + Malonyl-[acyl-carrier protein] + Myristoyl-ACP (n-C14:0ACP) → 3-Oxohexadecanoyl-[acyl-carrier protein] + acyl carrier protein + CO2 in the cytosol. 3-oxoacyl-[acyl-carrier-protein] synthase (n-C16:0) (EC 2.3.1.41), encoded by UG1_RS11415 and UG1_RS11410. MetaNetX MNXR81383.
- 3-Oxohexadecanoyl-[acyl-carrier protein] + H+ + NADPH ⇌ R-3-hydroxypalmitoyl-[acyl-carrier protein] + NADP+ in the cytosol. 3-oxoacyl-[acyl-carrier-protein] reductase (n-C16:0) (EC 1.1.1.100), encoded by UG1_RS12625. MetaNetX MNXR68186.
- R-3-hydroxypalmitoyl-[acyl-carrier protein] → H2O + trans-Hexadec-2-enoyl-[acyl-carrier protein] in the cytosol. 3-hydroxyacyl-[acyl-carrier-protein] dehydratase (n-C16:0) (EC 4.2.1.59), no gene assigned. MetaNetX MNXR68172.
- H+ + NADH + trans-Hexadec-2-enoyl-[acyl-carrier protein] → NAD+ + Palmitoyl-ACP (n-C16:0ACP) in the cytosol. enoyl-[acyl-carrier-protein] reductase (NADH) (n-C16:0) (EC 1.3.1.9), encoded by UG1_RS11540. MetaNetX MNXR74372.
- H+ + Malonyl-[acyl-carrier protein] + Palmitoyl-ACP (n-C16:0ACP) → 3-Oxooctadecanoyl-[acyl-carrier protein] + acyl carrier protein + CO2 in the cytosol. 3-oxoacyl-[acyl-carrier-protein] synthase (n-C18:0) (EC 2.3.1.41), encoded by UG1_RS11415 and UG1_RS11410. MetaNetX MNXR79893.
- 3-Oxooctadecanoyl-[acyl-carrier protein] + H+ + NADPH ⇌ (R)-3-Hydroxyoctadecanoyl-[acyl-carrier protein] + NADP+ in the cytosol. 3-oxoacyl-[acyl-carrier-protein] reductase (n-C18:0) (EC 1.1.1.100), encoded by UG1_RS12625. MetaNetX MNXR27735.
- (R)-3-Hydroxyoctadecanoyl-[acyl-carrier protein] → H2O + trans-octadec-2-enoyl-[acyl-carrier protein] in the cytosol. 3-hydroxyacyl-[acyl-carrier-protein] dehydratase (n-C18:0) (EC 4.2.1.59), no gene assigned. MetaNetX MNXR27736.
- H+ + NADH + trans-octadec-2-enoyl-[acyl-carrier protein] → NAD+ + Octadecanoyl-ACP (n-C18:0ACP) in the cytosol. enoyl-[acyl-carrier-protein] reductase (NADH) (n-C18:0) (EC 1.3.1.9), encoded by UG1_RS11540. MetaNetX MNXR27738.